# Biosynthesis of cofactors - Halopseudomonas maritima (part 2 of 2)
KEGG pathway harr01240
Organism: Halopseudomonas maritima (Prokaryotes > Bacteria > other Gammaproteobacteria > Halopseudomonas)
The steps and any description are KEGG's general ones. This genome's genes are matched to them by orthology.

NAD biosynthesis, aspartate => quinolinate => NAD (module M00115, complete in this genome):
Step 2: Iminoaspartate => Quinolinate. Quinolinate + 2 H2O + Orthophosphate <=> Iminoaspartate + Glycerone phosphate (R04292, EC 2.5.1.72). Catalysed by quinolinate synthase: nadA (HV822_03705).
Step 3: Quinolinate => Nicotinate D-ribonucleotide. Nicotinate D-ribonucleotide + Diphosphate + CO2 <=> Quinolinate + 5-Phospho-alpha-D-ribose 1-diphosphate (R03348, EC 2.4.2.19). Catalysed by nicotinate-nucleotide pyrophosphorylase (carboxylating): nadC (HV822_04200).
Step 4: Nicotinate D-ribonucleotide => Deamino-NAD+. ATP + Nicotinate D-ribonucleotide <=> Diphosphate + Deamino-NAD+ (R03005, EC 2.7.7.18). Catalysed by nicotinate-nucleotide adenylyltransferase: nadD (HV822_14150).
Step 5: Deamino-NAD+ => NAD+. ATP + Deamino-NAD+ + L-Glutamine + H2O <=> AMP + Diphosphate + NAD+ + L-Glutamate (R00257, EC 6.3.5.1). Catalysed by NAD+ synthase (glutamine-hydrolysing): HV822_04375.

Coenzyme A biosynthesis, pantothenate => CoA (module M00120, complete in this genome):
Step 1: Pantothenate => D-4'-Phosphopantothenate. ATP + Pantothenate <=> ADP + D-4'-Phosphopantothenate (R03018, EC 2.7.1.33). Catalysed by type III pantothenate kinase: HV822_07140.
Step 2: D-4'-Phosphopantothenate => (R)-4'-Phosphopantothenoyl-L-cysteine. CTP + D-4'-Phosphopantothenate + L-Cysteine <=> CMP + Diphosphate + (R)-4'-Phosphopantothenoyl-L-cysteine (R04231, EC 6.3.2.5). Catalysed by phosphopantothenoylcysteine decarboxylase / phosphopantothenate---cysteine ligase: coaBC (HV822_09320).
Step 3: (R)-4'-Phosphopantothenoyl-L-cysteine => Pantetheine 4'-phosphate. (R)-4'-Phosphopantothenoyl-L-cysteine <=> Pantetheine 4'-phosphate + CO2 (R03269, EC 4.1.1.36). Catalysed by phosphopantothenoylcysteine decarboxylase / phosphopantothenate---cysteine ligase: coaBC.
Step 4: Pantetheine 4'-phosphate => Dephospho-CoA. ATP + Pantetheine 4'-phosphate <=> Diphosphate + Dephospho-CoA (R03035, EC 2.7.7.3). Catalysed by pantetheine-phosphate adenylyltransferase: coaD (HV822_09485).
Step 5: Dephospho-CoA => CoA. ATP + Dephospho-CoA <=> ADP + CoA (R00130, EC 2.7.1.24). Catalysed by dephospho-CoA kinase: coaE (HV822_04570).

Biotin biosynthesis, pimeloyl-ACP/CoA => biotin (module M00123, complete in this genome):
Step 1: Pimeloyl-[acyl-carrier protein] => 8-Amino-7-oxononanoate. Pimeloyl-[acyl-carrier protein] + L-Alanine <=> 8-Amino-7-oxononanoate + Acyl-carrier protein + CO2 (R10124, EC 2.3.1.47). Catalysed by 8-amino-7-oxononanoate synthase: bioF (HV822_12655).
Step 2: New starting compound: Pimeloyl-CoA => 8-Amino-7-oxononanoate. Pimeloyl-CoA + L-Alanine <=> 8-Amino-7-oxononanoate + CoA + CO2 (R03210, EC 2.3.1.47). Catalysed by 8-amino-7-oxononanoate synthase: bioF.
Step 3: 8-Amino-7-oxononanoate => 7,8-Diaminononanoate. S-Adenosyl-L-methionine + 8-Amino-7-oxononanoate <=> S-Adenosyl-4-methylthio-2-oxobutanoate + 7,8-Diaminononanoate (R03231, EC 2.6.1.62). Catalysed by adenosylmethionine---8-amino-7-oxononanoate aminotransferase: HV822_06670.
Step 4: 7,8-Diaminononanoate => Dethiobiotin. ATP + 7,8-Diaminononanoate + CO2 <=> ADP + Orthophosphate + Dethiobiotin (R03182, EC 6.3.3.3). Catalysed by dethiobiotin synthetase: bioD (HV822_12670).
Step 5: Dethiobiotin => Biotin. Dethiobiotin + Sulfur donor + 2 S-Adenosyl-L-methionine + 2 e- + 2 H+ <=> Biotin + 2 L-Methionine + 2 5'-Deoxyadenosine (R01078, EC 2.8.1.6). Catalysed by biotin synthase: bioB (HV822_12650).

Molybdenum cofactor biosynthesis, GTP => molybdenum cofactor (module M00880, complete in this genome):
Step 1: GTP => (8S)-3',8-Cyclo-7,8-dihydroguanosine 5'-triphosphate. GTP + S-Adenosyl-L-methionine + Reduced acceptor <=> (8S)-3',8-Cyclo-7,8-dihydroguanosine 5'-triphosphate + 5'-Deoxyadenosine + L-Methionine + Acceptor (R09394, EC 4.1.99.22). Catalysed by GTP 3',8-cyclase: moaA (HV822_06215), moaA (HV822_15125).
Step 2: (8S)-3',8-Cyclo-7,8-dihydroguanosine 5'-triphosphate => Precursor Z. (8S)-3',8-Cyclo-7,8-dihydroguanosine 5'-triphosphate + H2O <=> Precursor Z + Diphosphate (R11372, EC 4.6.1.17). Catalysed by cyclic pyranopterin monophosphate synthase: moaC (HV822_15110).
Step 3: Precursor Z => Molybdopterin. Precursor Z + 2 Thiocarboxy-[sulfur-carrier protein] <=> Molybdopterin + 2 Sulfur-carrier protein (R09395, EC 2.8.1.12). Catalysed by molybdopterin synthase catalytic subunit: moaE (HV822_15120).
Step 4: Molybdopterin => Adenylated molybdopterin. ATP + Molybdopterin <=> Diphosphate + Adenylated molybdopterin (R09726, EC 2.7.7.75). Catalysed by molybdopterin adenylyltransferase: moaB (HV822_02395), moaB (HV822_06290).
Step 5: Adenylated molybdopterin => Molybdoenzyme molybdenum cofactor. Adenylated molybdopterin + Molybdate <=> Molybdoenzyme molybdenum cofactor + AMP + H2O (R09735, EC 2.10.1.1). Catalysed by molybdopterin molybdotransferase: HV822_02390, HV822_06285.

Adenine ribonucleotide biosynthesis, IMP => ADP,ATP (module M00049, complete in this genome):
Step 1: IMP => N6-(1,2-Dicarboxyethyl)-AMP. GTP + IMP + L-Aspartate <=> GDP + Orthophosphate + N6-(1,2-Dicarboxyethyl)-AMP (R01135, EC 6.3.4.4). Catalysed by adenylosuccinate synthase: HV822_13960.
Step 2: N6-(1,2-Dicarboxyethyl)-AMP => AMP. N6-(1,2-Dicarboxyethyl)-AMP <=> Fumarate + AMP (R01083, EC 4.3.2.2). Catalysed by adenylosuccinate lyase: purB (HV822_17390).
Step 3: AMP => ADP. ATP + AMP <=> 2 ADP (R00127, EC 2.7.4.3). Catalysed by adenylate kinase: adk (HV822_13395).
Step 4: ADP => ATP. ATP + NDP <=> ADP + Nucleoside triphosphate (R00331, EC 2.7.4.6). Catalysed by nucleoside-diphosphate kinase: ndk.

Lipoic acid biosynthesis, plants and bacteria, octanoyl-ACP => dihydrolipoyl-E2/H (module M00881, complete in this genome):
Step 1: Octanoyl-[acp] => [Lipoyl-carrier protein E2]-N6-octanoyl-L-lysine. Octanoyl-[acp] + Lipoyl-carrier protein E2 <=> [Lipoyl-carrier protein E2]-N6-octanoyl-L-lysine + Acyl-carrier protein (R12427, EC 2.3.1.181). Catalysed by lipoyl(octanoyl) transferase: lipB (HV822_14195).
Step 2: [Lipoyl-carrier protein E2]-N6-octanoyl-L-lysine => Enzyme N6-(dihydrolipoyl)lysine. [Lipoyl-carrier protein E2]-N6-octanoyl-L-lysine + [Fe-S] cluster scaffold protein carrying a [4Fe-4S]2+ cluster + 2 S-Adenosyl-L-methionine + 2 Reduced [2Fe-2S] ferredoxin + 8 H+ <=> Enzyme N6-(dihydrolipoyl)lysine + [Fe-S] cluster scaffold protein + 2 Hydrogen sulfide + 4 Fe2+ + 2 L-Methionine + 2 5'-Deoxyadenosine + 2 Oxidized [2Fe-2S] ferredoxin (R12423, EC 2.8.1.8). Catalysed by lipoyl synthase: lipA (HV822_14200).
Step 3: From the substrate of step 1: Octanoyl-[acp] => [Glycine cleavage system H]-N6-octanoyl-L-lysine. Octanoyl-[acp] + Glycine cleavage system H <=> [Glycine cleavage system H]-N6-octanoyl-L-lysine + Acyl-carrier protein (R12428, EC 2.3.1.181). Catalysed by lipoyl(octanoyl) transferase: lipB.
Step 4: [Glycine cleavage system H]-N6-octanoyl-L-lysine => Dihydrolipoylprotein. [Glycine cleavage system H]-N6-octanoyl-L-lysine + [Fe-S] cluster scaffold protein carrying a [4Fe-4S]2+ cluster + 2 S-Adenosyl-L-methionine + 2 Reduced [2Fe-2S] ferredoxin + 8 H+ <=> Dihydrolipoylprotein + [Fe-S] cluster scaffold protein + 2 Hydrogen sulfide + 4 Fe2+ + 2 L-Methionine + 2 5'-Deoxyadenosine + 2 Oxidized [2Fe-2S] ferredoxin (R12424, EC 2.8.1.8). Catalysed by lipoyl synthase: lipA.

Glutathione biosynthesis, glutamate => glutathione (module M00118, complete in this genome):
Step 1: L-Glutamate => gamma-L-Glutamyl-L-cysteine. ATP + L-Glutamate + L-Cysteine <=> ADP + Orthophosphate + gamma-L-Glutamyl-L-cysteine (R00894, EC 6.3.2.2). Catalysed by glutamate---cysteine ligase: gshA (HV822_09780).
Step 2: gamma-L-Glutamyl-L-cysteine => Glutathione. ATP + gamma-L-Glutamyl-L-cysteine + Glycine <=> ADP + Orthophosphate + Glutathione (R00497, EC 6.3.2.3). Catalysed by glutathione synthase: gshB (HV822_09715).

Thiamine biosynthesis, prokaryotes, AIR (+ DXP/glycine) => TMP/TPP (module M00895, partly present):
Step 1: Sulfur-carrier protein => Adenylyl-[sulfur-carrier protein]. Reaction R07459. No gene is listed for this step.
Step 2: Adenylyl-[sulfur-carrier protein] => Thiocarboxy-[sulfur-carrier protein]. [Enzyme]-S-sulfanylcysteine + Adenylyl-[sulfur-carrier protein] + Reduced acceptor <=> AMP + Thiocarboxy-[sulfur-carrier protein] + [Enzyme]-cysteine + Acceptor (R07461, EC 2.8.1.4). Catalysed by tRNA uracil 4-sulfurtransferase: thiI (HV822_09820).
Step 3: New starting compound: Glycine => Iminoglycine. Glycine + Oxygen <=> Iminoglycine + Hydrogen peroxide (R07463, EC 1.4.3.19). Catalysed by glycine oxidase: thiO (HV822_04395).
Step 4: 1-Deoxy-D-xylulose 5-phosphate + Iminoglycine + Thiocarboxy-[sulfur-carrier protein] => 2-[(2R,5Z)-2-Carboxy-4-methylthiazol-5(2H)-ylidene]ethyl phosphate. 1-Deoxy-D-xylulose 5-phosphate + Iminoglycine + Thiocarboxy-[sulfur-carrier protein] <=> 2-[(2R,5Z)-2-Carboxy-4-methylthiazol-5(2H)-ylidene]ethyl phosphate + Sulfur-carrier protein + 2 H2O (R10247, EC 2.8.1.10). Catalysed by thiazole synthase: HV822_09570.
Step 5: 2-[(2R,5Z)-2-Carboxy-4-methylthiazol-5(2H)-ylidene]ethyl phosphate => 2-(2-Carboxy-4-methylthiazol-5-yl)ethyl phosphate. Reaction R09977. No gene is listed for this step.
Step 6: New starting compound: Aminoimidazole ribotide => 4-Amino-2-methyl-5-(phosphooxymethyl)pyrimidine. Aminoimidazole ribotide + S-Adenosyl-L-methionine <=> 4-Amino-2-methyl-5-(phosphooxymethyl)pyrimidine + 5'-Deoxyadenosine + L-Methionine + Formate + CO (R03472, EC 4.1.99.17). Catalysed by phosphomethylpyrimidine synthase: thiC (HV822_13790).
Step 7: 4-Amino-2-methyl-5-(phosphooxymethyl)pyrimidine => 4-Amino-5-hydroxymethyl-2-methylpyrimidine diphosphate. ATP + 4-Amino-2-methyl-5-(phosphooxymethyl)pyrimidine <=> ADP + 4-Amino-5-hydroxymethyl-2-methylpyrimidine diphosphate (R04509, EC 2.7.4.7). Catalysed by hydroxymethylpyrimidine/phosphomethylpyrimidine kinase: HV822_14290.
Step 8: 4-Amino-5-hydroxymethyl-2-methylpyrimidine diphosphate + 2-(2-Carboxy-4-methylthiazol-5-yl)ethyl phosphate => Thiamin monophosphate. 4-Amino-5-hydroxymethyl-2-methylpyrimidine diphosphate + 2-(2-Carboxy-4-methylthiazol-5-yl)ethyl phosphate <=> Thiamin monophosphate + Diphosphate + CO2 (R10712, EC 2.5.1.3). Catalysed by thiamine-phosphate pyrophosphorylase: thiE (HV822_14285).
Step 9: Thiamin monophosphate => Thiamin diphosphate. ATP + Thiamin monophosphate <=> ADP + Thiamin diphosphate (R00617, EC 2.7.4.16). Catalysed by thiamine-monophosphate kinase: thiL (HV822_06760).

De novo pyrimidine biosynthesis, glutamine (+ PRPP) => UMP (module M00051, partly present):
Step 1: L-Glutamine => Carbamoyl phosphate. 2 ATP + L-Glutamine + HCO3- + H2O <=> 2 ADP + Orthophosphate + L-Glutamate + Carbamoyl phosphate (R00575, EC 6.3.5.5). Catalysed by carbamoyl-phosphate synthase large subunit: carB (HV822_11535); carbamoyl-phosphate synthase small subunit: carA (HV822_11530).
Step 2: Carbamoyl phosphate => N-Carbamoyl-L-aspartate. Carbamoyl phosphate + L-Aspartate <=> Orthophosphate + N-Carbamoyl-L-aspartate (R01397, EC 2.1.3.2). Catalysed by aspartate carbamoyltransferase catalytic subunit: HV822_09690.
Step 3: N-Carbamoyl-L-aspartate => (S)-Dihydroorotate. (S)-Dihydroorotate + H2O <=> N-Carbamoyl-L-aspartate (R01993, EC 3.5.2.3). Catalysed by dihydroorotase: pyrC (HV822_00580), HV822_09685.
Step 4: (S)-Dihydroorotate => Orotate. (S)-Dihydroorotate + Quinone <=> Orotate + Hydroquinone (R01868, EC 1.3.5.2). Catalysed by dihydroorotate dehydrogenase: HV822_00995.
Step 5: Orotate + 5-Phospho-alpha-D-ribose 1-diphosphate => Orotidine 5'-phosphate. Orotidine 5'-phosphate + Diphosphate <=> Orotate + 5-Phospho-alpha-D-ribose 1-diphosphate (R01870, EC 2.4.2.10). Catalysed by orotate phosphoribosyltransferase: pyrE (HV822_09290).
Step 6: Orotidine 5'-phosphate => UMP. Orotidine 5'-phosphate <=> UMP + CO2 (R00965, EC 4.1.1.23). Catalysed by orotidine-5'-phosphate decarboxylase: pyrF (HV822_02615).

Pantothenate biosynthesis, valine/L-aspartate => pantothenate (module M00119, partly present):
Step 1: L-Valine <=> 3-Methyl-2-oxobutanoic acid. L-Valine + 2-Oxoglutarate <=> 3-Methyl-2-oxobutanoic acid + L-Glutamate (R01214, EC 2.6.1.42). Catalysed by branched-chain amino acid aminotransferase: HV822_13655.
Step 2: 3-Methyl-2-oxobutanoic acid => 2-Dehydropantoate. 5,10-Methylenetetrahydrofolate + 3-Methyl-2-oxobutanoic acid + H2O <=> Tetrahydrofolate + 2-Dehydropantoate (R01226, EC 2.1.2.11). Catalysed by 3-methyl-2-oxobutanoate hydroxymethyltransferase: panB (HV822_11760).
Step 3: 2-Dehydropantoate => (R)-Pantoate. (R)-Pantoate + NADP+ <=> 2-Dehydropantoate + NADPH + H+ (R02472, EC 1.1.1.169). Catalysed by 2-dehydropantoate 2-reductase: HV822_00900, HV822_04165.
Step 4: New starting compound: L-Aspartate => beta-Alanine. Reaction R00489. No gene is listed for this step.
Step 5: (R)-Pantoate + beta-Alanine => Pantothenate. ATP + (R)-Pantoate + beta-Alanine <=> AMP + Diphosphate + Pantothenate (R02473, EC 6.3.2.1). Catalysed by pantoate--beta-alanine ligase: panC (HV822_11755).

C1-unit interconversion, prokaryotes (module M00140, partly present):
Step 1: Tetrahydrofolate => 5,10-Methylenetetrahydrofolate. 5,10-Methylenetetrahydrofolate + Glycine + H2O <=> Tetrahydrofolate + L-Serine (R00945, EC 2.1.2.1). Catalysed by glycine hydroxymethyltransferase: HV822_04420.
Step 2: 5,10-Methylenetetrahydrofolate <=> 5,10-Methenyltetrahydrofolate. 5,10-Methylenetetrahydrofolate + NADP+ <=> 5,10-Methenyltetrahydrofolate + NADPH (R01220, EC 1.5.1.5). Catalysed by methylenetetrahydrofolate dehydrogenase (NADP+) / methenyltetrahydrofolate cyclohydrolase: folD (HV822_16850).
Step 3: 5,10-Methenyltetrahydrofolate <=> 10-Formyltetrahydrofolate. 5,10-Methenyltetrahydrofolate + H2O <=> 10-Formyltetrahydrofolate + H+ (R01655, EC 3.5.4.9). Catalysed by methylenetetrahydrofolate dehydrogenase (NADP+) / methenyltetrahydrofolate cyclohydrolase: folD.
Step 4: 10-Formyltetrahydrofolate => Tetrahydrofolate. Reaction R00943. No gene is listed for this step.

Further reactions:
* 1,4-Dihydroxy-2-naphthoyl-CoA => 1,4-Dihydroxy-2-naphthoate. 1,4-Dihydroxy-2-naphthoyl-CoA + H2O <=> 1,4-Dihydroxy-2-naphthoate + CoA (R07262, EC 3.1.2.28). Catalysed by 1,4-dihydroxy-2-naphthoyl-CoA hydrolase: HV822_16585.
* Hydrogenobyrinate a,c diamide => Cob(II)yrinate a,c diamide. Hydrogenobyrinate a,c diamide + Cobalt ion + ATP + H2O <=> Cob(II)yrinate a,c diamide + Orthophosphate + ADP + H+ (R05227, EC 6.6.1.2). Catalysed by cobaltochelatase CobN: cobN (HV822_08815).
* Demethylmenaquinol => Menaquinol. Demethylmenaquinol + S-Adenosyl-L-methionine <=> Menaquinol + S-Adenosyl-L-homocysteine (R09736, EC 2.1.1.163). Catalysed by demethylmenaquinone methyltransferase / 2-methoxy-6-polyprenyl-1,4-benzoquinol methylase: ubiE.
* Cob(II)yrinate a,c diamide => Adenosyl cobyrinate a,c diamide. 2 ATP + 2 Cob(II)yrinate a,c diamide + [Reduced NADPH---hemoprotein reductase] <=> 2 Triphosphate + 2 Adenosyl cobyrinate a,c diamide + [Oxidized NADPH---hemoprotein reductase] (R12184, EC 2.5.1.17). Catalysed by cob(I)alamin adenosyltransferase: HV822_04170.
* Coproporphyrin III => Fe-coproporphyrin III. Fe-coproporphyrin III + 2 H+ <=> Coproporphyrin III + Fe2+ (R11329, EC 4.99.1.9). Catalysed by protoporphyrin/coproporphyrin ferrochelatase: hemH.
* D-Glucose 1-phosphate => UDP-glucose. UTP + D-Glucose 1-phosphate <=> Diphosphate + UDP-glucose (R00289, EC 2.7.7.9). Catalysed by UTP--glucose-1-phosphate uridylyltransferase: galU (HV822_02500).
* UDP-glucose => UDP-glucuronate. UDP-glucose + H2O + 2 NAD+ <=> UDP-glucuronate + 2 NADH + 2 H+ (R00286, EC 1.1.1.22). Catalysed by UDPglucose 6-dehydrogenase: HV822_02495, HV822_17605.
* 3-Aminopropanal => beta-Alanine. 3-Aminopropanal + NAD+ + H2O <=> beta-Alanine + NADH + H+ (R00904, EC 1.2.1.3). Catalysed by aldehyde dehydrogenase (NAD+): HV822_17140.
* 8-Amino-7-(carboxyamino)nonanoate => Dethiobiotin. 8-Amino-7-(carboxyamino)nonanoate + ATP <=> Dethiobiotin + ADP + Orthophosphate (R12934, EC 6.3.3.3). Catalysed by dethiobiotin synthetase: bioD.
* Chorismate => 4-Amino-4-deoxychorismate. Chorismate + L-Glutamine <=> 4-Amino-4-deoxychorismate + L-Glutamate (R01716, EC 2.6.1.85). Catalysed by para-aminobenzoate synthetase component I: pabB (HV822_16805).
* 4-Amino-4-deoxychorismate => 4-Aminobenzoate. 4-Amino-4-deoxychorismate <=> 4-Aminobenzoate + Pyruvate (R05553, EC 4.1.3.38). Catalysed by 4-amino-4-deoxychorismate lyase: pabC (HV822_16210).
* Phylloquinone => Phylloquinol. Phylloquinone + NADH + H+ <=> Phylloquinol + NAD+ (R03816, EC 1.6.5.2). Catalysed by NAD(P)H dehydrogenase (quinone): wrbA (HV822_03840), wrbA (HV822_07805), wrbA (HV822_07810), wrbA (HV822_08090).
* Heme => Heme O. Heme + H2O + trans,trans-Farnesyl diphosphate <=> Heme O + Diphosphate (R07411, EC 2.5.1.141). Catalysed by heme o synthase: cyoE (HV822_07590), cyoE (HV822_17485).
* Heme O => Heme A. Heme O + H2O + 2 Acceptor <=> Heme A + 2 Reduced acceptor (R07412, EC 1.17.99.9). Catalysed by heme a synthase: HV822_07585.
* GTP => 7,8-Dihydroneopterin 3'-triphosphate. GTP + H2O <=> 7,8-Dihydroneopterin 3'-triphosphate + Formate (R00424, EC 3.5.4.16). Catalysed by GTP cyclohydrolase IA: folE; GTP cyclohydrolase IB: folE2.
* 4-Methyl-5-(2-phosphooxyethyl)thiazole + 4-Amino-5-hydroxymethyl-2-methylpyrimidine diphosphate => Thiamin monophosphate. 4-Amino-5-hydroxymethyl-2-methylpyrimidine diphosphate + 4-Methyl-5-(2-phosphooxyethyl)thiazole <=> Diphosphate + Thiamin monophosphate (R03223, EC 2.5.1.3). Catalysed by thiamine-phosphate pyrophosphorylase: thiE.
* Menaquinone => Menaquinol. Menaquinone + H+ + NADH <=> Menaquinol + NAD+ (R02964, EC 1.6.5.2). Catalysed by NAD(P)H dehydrogenase (quinone): wrbA.
* NAD+ => NADP+. ATP + NAD+ <=> ADP + NADP+ (R00104, EC 2.7.1.23). Catalysed by NAD+ kinase: HV822_16980.
* Dihydrofolate <=> Folate. Dihydrofolate + NAD+ <=> Folate + NADH + H+ (R02235, EC 1.5.1.3). Catalysed by dihydrofolate reductase: HV822_05670.
* Folate => Tetrahydrofolate. Tetrahydrofolate + 2 NAD+ <=> Folate + 2 NADH + 2 H+ (R00937, EC 1.5.1.3). Catalysed by dihydrofolate reductase: HV822_05670.
* Tetrahydrofolate <=> THF-L-glutamate. ATP + Tetrahydrofolate + L-Glutamate <=> ADP + Orthophosphate + THF-L-glutamate (R00942, EC 6.3.2.17). Catalysed by dihydrofolate synthase / folylpolyglutamate synthase: folC.
* Folate => Tetrahydrofolate. Tetrahydrofolate + 2 NADP+ <=> Folate + 2 NADPH + 2 H+ (R00940, EC 1.5.1.3). Catalysed by dihydrofolate reductase: HV822_05670.
* Dihydrofolate <=> Folate. Dihydrofolate + NADP+ <=> Folate + NADPH + H+ (R02236, EC 1.5.1.3). Catalysed by dihydrofolate reductase: HV822_05670.
* 4-Amino-5-hydroxymethyl-2-methylpyrimidine => 4-Amino-2-methyl-5-(phosphooxymethyl)pyrimidine. ATP + 4-Amino-5-hydroxymethyl-2-methylpyrimidine <=> ADP + 4-Amino-2-methyl-5-(phosphooxymethyl)pyrimidine (R03471, EC 2.7.1.49). Catalysed by hydroxymethylpyrimidine/phosphomethylpyrimidine kinase: HV822_14290.
* Enzyme N6-(dihydrolipoyl)lysine <=> Enzyme N6-(lipoyl)lysine. Enzyme N6-(dihydrolipoyl)lysine + NAD+ <=> Enzyme N6-(lipoyl)lysine + NADH + H+ (R07618, EC 1.8.1.4). Catalysed by dihydrolipoyl dehydrogenase: lpdA (HV822_00720).
* L-Methionine => S-Adenosyl-L-methionine. Orthophosphate + Diphosphate + S-Adenosyl-L-methionine <=> ATP + L-Methionine + H2O (R00177, EC 2.5.1.6). Catalysed by S-adenosylmethionine synthetase: metK (HV822_11300).
* Cob(I)alamin => Cobamide coenzyme. ATP + Cob(I)alamin <=> Triphosphate + Cobamide coenzyme (R01492, EC 2.5.1.17). Catalysed by cob(I)alamin adenosyltransferase: HV822_04170.
* L-Cysteine => [Enzyme]-S-sulfanylcysteine. [Enzyme]-cysteine + L-Cysteine <=> [Enzyme]-S-sulfanylcysteine + L-Alanine (R07460, EC 2.8.1.7). Catalysed by cysteine desulfurase: HV822_05095.
* 7,8-Dihydrobiopterin => Tetrahydrobiopterin. Tetrahydrobiopterin + NADP+ <=> 7,8-Dihydrobiopterin + NADPH + H+ (R11765, EC 1.5.1.3). Catalysed by dihydrofolate reductase: HV822_05670.
* THF-polyglutamate <=> THF-polyglutamate. ATP + THF-polyglutamate(n) + L-Glutamate <=> ADP + Orthophosphate + THF-polyglutamate(n+1) (R04241, EC 6.3.2.17). Catalysed by dihydrofolate synthase / folylpolyglutamate synthase: folC.

Other genes on the map:
* HV822_06270: SCP2 sterol-binding domain-containing protein [K24843]

Modules complete in this genome:
* Riboflavin biosynthesis, plants and bacteria, GTP => riboflavin/FMN/FAD (M00125)
* Tetrahydrofolate biosynthesis, GTP => THF (M00126)
* Adenine ribonucleotide biosynthesis, IMP => ADP,ATP (M00049)
* Pyrimidine ribonucleotide biosynthesis, UMP => UDP/UTP,CDP/CTP (M00052)
* NAD biosynthesis, aspartate => quinolinate => NAD (M00115)
* Ubiquinone biosynthesis, prokaryotes, chorismate (+ polyprenyl-PP) => ubiquinol (M00117)
* Glutathione biosynthesis, glutamate => glutathione (M00118)
* Coenzyme A biosynthesis, pantothenate => CoA (M00120)
* Heme biosynthesis, plants and bacteria, glutamate => heme (M00121)
* Biotin biosynthesis, pimeloyl-ACP/CoA => biotin (M00123)
* Pyridoxal phosphate biosynthesis, erythrose-4P => pyridoxal-P (M00124)
* Pimeloyl-ACP biosynthesis, BioC-BioH pathway, malonyl-ACP => pimeloyl-ACP (M00572)
* Siroheme biosynthesis, glutamyl-tRNA => siroheme (M00846)
* Lipoic acid biosynthesis, plants and bacteria, octanoyl-ACP => dihydrolipoyl-E2/H (M00881)
* Molybdenum cofactor biosynthesis, GTP => molybdenum cofactor (M00880)
* Ubiquinone biosynthesis, O2-independent, prokaryotes, chorismate (+ polyprenyl-PP) => ubiquinol (M00989)
